Ubiquinone and other terpenoid-quinone biosynthesis in Myxococcus stipitatus DSM 14675
Subsystem of KBase model GCF_000331735.1, a genome-scale metabolic model of Myxococcus stipitatus DSM 14675. It holds 17 reactions and 25 genes.
The model file names no subsystems; reactions are grouped by the subsystem or pathway that their identifiers have in BiGG, VMH, KEGG or MetaCyc, so a group may be only a fragment of its pathway.

reaction | equation | compartment | EC | gene rule | PMID
rxn00527_c0: L-Tyrosine:2-oxoglutarate aminotransferase | 2-Oxoglutarate + L-Tyrosine <=> L-Glutamate + p-hydroxyphenylpyruvate | cytosol | 2.6.1.1, 2.6.1.5, 2.6.1.57 | (MYSTI_RS04380 and MYSTI_RS02575 and MYSTI_RS08620 and MYSTI_RS10505 and MYSTI_RS20745 and MYSTI_RS22190 and MYSTI_RS38065 and MYSTI_RS22535 and MYSTI_RS26840 and MYSTI_RS25470 and MYSTI_RS07085) or MYSTI_RS18425 | -
rxn01827_c0: 4-Hydroxyphenylpyruvate:oxygen oxidoreductase (hydroxylating,decarboxylating) | O2 + p-hydroxyphenylpyruvate <=> CO2 + Homogentisate | cytosol | 1.13.11.27 | MYSTI_RS26590 and MYSTI_RS17810 | -
rxn01258_c0: Chorismate hydroxymutase | Chorismate <=> Isochorismate | cytosol | 5.4.4.2, 5.4.99.6 | MYSTI_RS22030 or MYSTI_RS21320 or MYSTI_RS22030 | -
rxn11702_c0: 2-succinyl-5-enolpyruvyl-6-hydroxy-3-cyclohexene-1-carboxylate synthase | 2-Oxoglutarate + H+ + Isochorismate => CO2 + 2-Succinyl-5-enolpyruvyl-6-hydroxy-3-cyclohexene-1-carboxylate | cytosol | 2.2.1.9 | MYSTI_RS22025 | -
rxn11703_c0: 2-succinyl-6-hydroxy-2,4-cyclohexadiene-1-carboxylate synthase | 2-Succinyl-5-enolpyruvyl-6-hydroxy-3-cyclohexene-1-carboxylate => Pyruvate + SHCHC | cytosol | 4.2.99.20 | MYSTI_RS22020 | -
rxn02832_c0: (1R,6R)-6-hydroxy-2-succinylcyclohexa-2,4-diene-1-carboxylate hydrolyase (2-succinylbenzoate-forming) | SHCHC => H2O + Succinylbenzoate | cytosol | 4.2.1.113 | MYSTI_RS22010 | -
rxn02831_c0: O-Succinylbenzoate:CoA ligase (AMP-forming) | ATP + CoA + Succinylbenzoate => PPi + AMP + H+ + Succinylbenzoyl-CoA | cytosol | 6.2.1.26 | MYSTI_RS22005 | -
rxn02898_c0: O-Succinylbenzoyl-CoA 1,4-dihydroxy-2-naphthoate-lyase | Succinylbenzoyl-CoA => CoA + 1-4-Dihydroxy-2-naphthoate | cytosol | 4.1.3.36 | MYSTI_RS18040 | -
rxn05024_c0: 4-(2-carboxyphenyl)-4-oxobutanoyl-CoA dehydratase (cyclizing) | H+ + Succinylbenzoyl-CoA => H2O + 1,4-Dihydroxy-2-naphthoyl-CoA | cytosol | 4.1.3.36 | MYSTI_RS18040 | -
rxn05023_c0: 1,4-dihydroxy-2-naphthoyl-CoA hydrolase | H2O + 1,4-Dihydroxy-2-naphthoyl-CoA => CoA + H+ + 1-4-Dihydroxy-2-naphthoate | cytosol | 3.1.2.28 | MYSTI_RS39180 and MYSTI_RS24500 and MYSTI_RS31075 and MYSTI_RS22565 | -
rxn03397_c0 | S-Adenosyl-L-methionine + 2-Octaprenyl-6-methoxy-1,4-benzoquinone => S-Adenosyl-homocysteine + H+ + 2-Octaprenyl-3-methyl-6-methoxy-1,4-benzoquinone | cytosol | 2.1.1.201 | - | -
rxn04139_c0: 2-Octaprenyl-3-methyl-6-methoxy-1,4-benzoquinone ,NADPH2:oxygen oxidoreductase | NADPH + O2 + H+ + 2-Octaprenyl-3-methyl-6-methoxy-1,4-benzoquinone => H2O + NADP + 2-Octaprenyl-3-methyl-5-hydroxy-6-methoxy-1,4-benzoquinone | cytosol | 1.14.13.- | - | -
rxn11946_c0: 3-demethylubiquinone-9 3-o-methyltransferase | S-Adenosyl-L-methionine + 2-Octaprenyl-3-methyl-5-hydroxy-6-methoxy-1,4-benzoquinone => S-Adenosyl-homocysteine + H+ + Ubiquinone-8 | cytosol | 2.1.1.64 | - | -
rxn03395_c0: S-adenosyl-L-methionine:3-(all-trans-octaprenyl)benzene-1,2-diol 2-O-methyltransferase | S-Adenosyl-L-methionine + 2-Octaprenyl-6-hydroxyphenol => S-Adenosyl-homocysteine + H+ + 2-Octaprenyl-6-methoxyphenol | cytosol | 2.1.1.222 | - | -
rxn00966_c0: chorismate pyruvate-lyase (4-hydroxybenzoate-forming) | Chorismate => Pyruvate + 4-Hydroxybenzoate | cytosol | 4.1.3.40 | - | -
rxn03893_c0: all-trans-octaprenyl-diphosphate:4-hydroxybenzoate 3-octaprenyltransferase | 4-Hydroxybenzoate + Farnesylfarnesylgeraniol => PPi + H+ + 3-Octaprenyl-4-hydroxybenzoate | cytosol | 2.5.1.-, 2.5.1.39 | - | -
rxn03393_c0: 3-octaprenyl-4-hydroxybenzoate carboxy-lyase | H+ + 3-Octaprenyl-4-hydroxybenzoate => CO2 + 2-Octaprenylphenol | cytosol | 4.1.1.- | - | -

Genes: MYSTI_RS18040, MYSTI_RS22020, MYSTI_RS04380, MYSTI_RS02575, MYSTI_RS08620, MYSTI_RS10505, MYSTI_RS20745, MYSTI_RS22190, MYSTI_RS38065, MYSTI_RS22535, MYSTI_RS26840, MYSTI_RS25470, MYSTI_RS07085, MYSTI_RS18425, MYSTI_RS39180, MYSTI_RS24500, MYSTI_RS31075, MYSTI_RS22565, MYSTI_RS26590, MYSTI_RS17810, MYSTI_RS22025, MYSTI_RS22005, MYSTI_RS22030, MYSTI_RS21320, MYSTI_RS22010